Cardiolipin Biosynthesis CL(16:0/16:0/16:1(9Z)/18:0) (SMP0011568, PW012426)

Organism: Saccharomyces cerevisiae
Category: Metabolite Pathway / Metabolic

Summary
The biosynthesis of cardiolipin (CL) begins in the endoplasmic reticulum. Glycerone phosphate interacts with an NADPH resulting in the release of NADP and glycerol 3-phosphate. Glycerol 3-phosphate reacts with glycerol-3-phosphate O-acyltransferase resulting in the release of 1-acyl-sn-glycerol 3-phosphate (lysophosphatidic acid or LysoPA). The resulting compound reacts with an acyl-CoA via lysophosphatidate acyltransferase, resulting in the release of a phosphatidic acid (PA or 1,2-diacyl-sn-glycerol 3-phosphate). Phosphatidic acid is transported to the mitochondrial outer membrane. Once in, it gets transported into the mitochondrial inner membrane. The phosphatidic acid reacts with cytidine triphosphate through a phosphatidate cytidyltransferase resulting in the release of a CDP-diacylglycerol (CDP-DG). The resulting compound reacts with a glycerol 3-phosphate through a CDP-diacylglycerol-glycerol-3-phosphate 3-phosphatidyltransferase resulting in the release of cytidine monophosphate and phosphatidylglycerophosphate (PGP). PGP reacts with phosphatidylglycerophosphatase GEP4 resulting in the release of phosphatidylglycerol (PG). PG reacts with a CDP-DG through a cardiolipin synthase resulting in the release of CL and cytidine monophosphate. Cardiolipin remodelling begins with the removal of an acyl chain to form 1-monolysocardiolipin (1-MLCL) via the lipase Cld1p. This is followed by the enzyme Taz1p transferring an acyl chain from a phospholipid (e.g. phosphatidylcholine) to reform cardiolipin.

Reactions and transport
1. Hydrogen Ion + Glycerone phosphate + NADPH => NADP + Glycerol 3-phosphate
2. (2E)-Hexadecenoyl-CoA + Glycerol 3-phosphate => Coenzyme A + 1-palmitoylglycerol 3-phosphate; catalysed by Glycerol-3-phosphate O-acyltransferase (GPT2, SCT1)
3. Palmityl-CoA + 1-palmitoylglycerol 3-phosphate => Coenzyme A + PA(16:0/16:0); catalysed by oleoyl-CoA: lysophosphatidate acyltransferase (LOA1, ALE1, TGL4, SLC1, TGL5)
4. Transport: PA(16:0/16:0) [Mitochondrial Outer Membrane] => PA(16:0/16:0) [Inner Membrane]; transporter: Ups1/Mdm35p heterodimer (UPS1, MDM35)
5. Transport: PA(16:0/16:0) [Endoplasmic Reticulum] => PA(16:0/16:0) [Mitochondrial Outer Membrane]; transporter: ERMES COMPLEX (MMM1, MDM12, MDM10, MDM34)
6. Cytidine triphosphate + Hydrogen Ion + PA(16:0/16:0) => Pyrophosphate + CDP-DG(16:0/16:0); catalysed by Phosphatidate cytidylyltransferase (CDS1, TAM41); EC 2.7.7.41
7. Glycerol 3-phosphate + CDP-DG(16:0/16:0) => Cytidine monophosphate + PGP(16:0/16:0) + Hydrogen Ion; catalysed by CDP-diacylglycerol--glycerol-3-phosphate 3-phosphatidyltransferase (PGS1); EC 2.7.8.5
8. Water + PGP(16:0/16:0) => PG(16:0/16:0) + Phosphate; catalysed by Phosphatidylglycerophosphatase GEP4, mitochondrial (GEP4); EC 3.1.3.27
9. PG(16:0/16:0) + CDP-DG(16:1(9Z)/18:0) => Cytidine monophosphate + Hydrogen Ion + CL(16:0/16:0/16:1(9Z)/18:0); catalysed by Cardiolipin synthase (CMP-forming) (CRD1); EC 2.7.8.41
10. CL(16:0/16:0/16:1(9Z)/18:0) => CL(16:0/16:0/16:1(9Z)/18:0) (the change is not specified)
11. CL(16:0/16:0/16:1(9Z)/18:0) => 1-MLCL(0:0/16:0/16:0/16:0); catalysed by lipase Cldp1 (CENPK1137D_3078)
12. 1-MLCL(0:0/16:0/16:0/16:0) => 2-MLCL(16:0/16:0/16:0/0:0)
13. 2-MLCL(16:0/16:0/16:0/0:0) => 2-MLCL(16:0/16:0/16:0/0:0) (the change is not specified)
14. 2-MLCL(16:0/16:0/16:0/0:0) => CL(16:0/16:0/16:1(9Z)/18:0); catalysed by transacylase Taz1p (CENPK1137D_1833)

Proteins
Glycerol-3-phosphate O-acyltransferase 2 (GPT2, P36148); Glycerol-3-phosphate O-acyltransferase 1 (SCT1, P32784); acyl-CoA:lyso-phospholipid acyltransferase (ALE1, Q08548); Probable 1-acyl-sn-glycerol-3-phosphate acyltransferase (SLC1, P33333); Lipase 4 (TGL4, P36165); Lysophosphatidic acid:oleoyl-CoA acyltransferase 1 (LOA1, Q06508); Lipase 5 (TGL5, Q12043); CDP-diacylglycerol--glycerol-3-phosphate 3-phosphatidyltransferase (PGS1, P25578); Phosphatidate cytidylyltransferase, mitochondrial (TAM41, P53230); Phosphatidylglycerophosphatase GEP4, mitochondrial (GEP4, P38812); Protein UPS1, mitochondrial (UPS1, Q05776); Mitochondrial distribution and morphology protein 34 (MDM34, P53083); Phosphatidate cytidylyltransferase (CDS1, P38221); Mitochondrial distribution and morphology protein 35 (MDM35, O60200); Maintenance of mitochondrial morphology protein 1 (MMM1, P41800); Mitochondrial distribution and morphology protein 10 (MDM10, P18409); Mitochondrial distribution and morphology protein 12 (MDM12, Q92328); Cardiolipin synthase (CMP-forming) (CRD1, Q07560); lipase Cldp1 (CENPK1137D_3078, N1P9W4); transacylase Taz1p (CENPK1137D_1833, N1NWI7)

Metabolites
(2E)-Hexadecenoyl-CoA; 1-MLCL(0:0/16:0/16:0/16:0); 1-palmitoylglycerol 3-phosphate; 2-MLCL(16:0/16:0/16:0/0:0); CDP-DG(16:0/16:0); CDP-DG(16:1(9Z)/18:0); CL(16:0/16:0/16:1(9Z)/18:0); Coenzyme A; Cytidine monophosphate; Cytidine triphosphate; Glycerol 3-phosphate; Glycerone phosphate; Hydrogen Ion; NADP; NADPH; PA(16:0/16:0); PG(16:0/16:0); PGP(16:0/16:0); Palmityl-CoA; Phosphate; Pyrophosphate; Water

References
PMID 8196651, PMID 7961476, PMID 15210723, PMID 7476212, PMID 8789261, PMID 9169874, PMID 11544256, PMID 8196765, PMID 24374639, PMID 7608137, PMID 1332308, PMID 8972579, PMID 8203164